A KEGG organism pathway
Organism: Colwellia sp. PAMC 20917 (Prokaryotes > Bacteria > other Gammaproteobacteria > Colwellia)
The steps and any description are KEGG's general ones. This genome's genes are matched to them by orthology.

## Interactions and regulation (reference wiring, genes placed by orthology)
A3Q34_15025 [iscS] activates A3Q34_08435 [TST].
A3Q34_15025 [iscS] activates A3Q34_02355 [tusA]/A3Q34_10390 [tusA].
A3Q34_02355 [tusA]/A3Q34_10390 [tusA] activates A3Q34_00880 [tusD].
A3Q34_00880 [tusD] activates A3Q34_00885 [tusC] and A3Q34_00895 [tusE].
A3Q34_00895 [tusE] activates mnmA by binding.
moaD activates A3Q34_07655 [MOCS2B].
A3Q34_00890 [tusB] activates A3Q34_00885 [tusC].
A3Q34_15025 [iscS] activates A3Q34_13755 [thiI].
A3Q34_13755 [thiI] binds A3Q34_07635 [thiF].
A3Q34_11245 [thiS] activates A3Q34_07635 [thiF].

## Genes
A3Q34_15025: cysteine desulfurase [K04487; EC 2.8.1.7]
A3Q34_08435: hypothetical protein [K01011; EC 2.8.1.1, 2.8.1.2]
A3Q34_02355: hypothetical protein [K04085; EC 2.8.1.-]
A3Q34_10390: tRNA 2-thiouridine(34) synthase TusA [K04085; EC 2.8.1.-]
A3Q34_00890: hypothetical protein [K07237]
A3Q34_00885: sulfur oxidation protein DsrF [K07236]
A3Q34_00880: sulfurtransferase [K07235; EC 2.8.1.-]
A3Q34_00895: sulfur relay protein TusE [K11179; EC 2.8.1.-]
mnmA (A3Q34_01300): tRNA 2-thiouridine(34) synthase MnmA [K00566; EC 2.8.1.13]
A3Q34_07655: molybdopterin synthase catalytic subunit [K03635; EC 2.8.1.12]
moaA (A3Q34_07680): cyclic pyranopterin phosphate synthase [K03639; EC 4.1.99.22]
moaD (A3Q34_07660): molybdopterin synthase sulfur carrier subunit [K03636]
moaC (A3Q34_07665): cyclic pyranopterin monophosphate synthase accessory protein [K03637; EC 4.6.1.17]
A3Q34_07670: molybdenum cofactor biosynthesis protein [K03638; EC 2.7.7.75]
A3Q34_13755: tRNA 4-thiouridine(8) synthase ThiI [K03151; EC 2.8.1.4]
A3Q34_11245: hypothetical protein [K03154]
A3Q34_07635: adenylyltransferase [K03148; EC 2.7.7.73]

Name of this pathway: Sulfur relay system - Colwellia sp. PAMC 20917
KEGG pathway coz04122
Class: Genetic Information Processing > Folding, sorting and degradation
